Path2Models BMID000000141912: Propanoate metabolism
Organism: Chlorobaculum parvum (strain NCIB 8327)
10 reactions and 15 genes.
The model assigns no subsystems; reactions are grouped by the KEGG pathway of their KEGG reaction, so a group may be only a fragment of its pathway. Arrows are two-way because the pipeline did not curate directions.

reaction | equation | compartment | EC | gene rule | PMID
MNXR358_i: Acetyl-CoA:carbon-dioxide ligase (ADP-forming) | H(+) + malonyl-CoA(5-) + ADP + phosphate <=> acetyl-CoA(4-) + ATP + bicarbonate | intracellular | 6.4.1.2 | Cpar_0403 or Cpar_1877 or Cpar_1880 or Cpar_1881 | -
MNXR3548_i: (2S,3R)-3-Hydroxybutane-1,2,3-tricarboxylate hydro-lyase | (2S,3R)-3-hydroxybutane-1,2,3-tricarboxylate <=> (Z)-but-2-ene-1,2,3-tricarboxylate + H2O | intracellular | 4.2.1.99 | Cpar_1438 or MetaCyc_GH95_1480_MONOMER | -
MNXR5887_i: ATP:propanoate adenylyltransferase | H(+) + ATP + propionate <=> diphosphate(3-) + propanoyl-AMP(1-) | intracellular | 2.8.3.1, 6.2.1.1, 6.2.1.17 | Cpar_0831 or Cpar_0538 | -
MNXR5630_i: Propionyladenylate:CoA propionyltransferase | H(+) + AMP + propionyl-CoA(4-) <=> CoA + propanoyl-AMP(1-) | intracellular | 6.2.1.1, 6.2.1.17 | Cpar_0831 or Cpar_0538 | -
MNXR4375_i: ATP:propanoate phosphotransferase | ATP + propionate <=> propanoyl phosphate + ADP | intracellular | 2.7.2.1, 2.7.2.15 | Cpar_1612 | -
MNXR4501_i: propanoyl-CoA:phosphate propanoyltransferase | CoA + propanoyl phosphate <=> propionyl-CoA(4-) + phosphate | intracellular | 2.3.1.8, 2.3.1.n10 | Cpar_1011 | -
MNXR4958_i: Succinate:CoA ligase (ADP-forming) | ADP + phosphate + succinyl-CoA(5-) <=> CoA + succinate(2-) + ATP | intracellular | 6.2.1.4, 6.2.1.5 | Cpar_1497 or Cpar_1765 | -
MNXR55927_i: Succinate:CoA ligase (GDP-forming) | H(+) + CoA + succinate(2-) + GTP <=> GDP(2-) + phosphate + succinyl-CoA(5-) | intracellular | 6.2.1.4 | Cpar_1497 or Cpar_1765 | -
MNXR3604_i: (R)-Methylmalonyl-CoA CoA-carbonylmutase | succinyl-CoA(5-) <=> (R)-methylmalonyl-CoA(5-) | intracellular | 5.4.99.2 | Cpar_0827 or Cpar_0828 | -
MNXR3601_i: Methylmalonyl-CoA epimerase | (R)-methylmalonyl-CoA(5-) <=> (S)-methylmalonyl-CoA(5-) | intracellular | 5.1.99.1 | Cpar_0830 | -